Tetrahydrobiopterin metabolism in Bacillus atrophaeus ATCC 49822 1
Subsystem of AGORA2 Bacillus atrophaeus ATCC 49822 1, a genome-scale metabolic model of Bacillus atrophaeus ATCC 49822 1, version 2.01. It holds 3 reactions and 5 genes.

reaction | equation | compartment | EC | gene rule | PMID
6, 7-Dihydropteridine Reductase | 6,7-dihydrobiopterin + H+ + NADH => NAD+ + 5,6,7,8-tetrahydrobiopterin | cytosol | 1.5.1.34 | g.3133.peg.3455 or g.3133.peg.2971 or g.3133.peg.1375 | -
GTP Cyclohydrolase I | GTP + H2O => 7,8-dihydroneopterin 3-triphosphate(4-) + Formate + H+ | cytosol | 3.5.4.16 | 743710.3.1959_1.peg or 743710.3.2857_2.peg | -
NADPH:6, 7-Dihydropteridine Oxidoreductase Ec:1.5.1.34 | 6,7-dihydrobiopterin + H+ + NADPH => NADP+ + 5,6,7,8-tetrahydrobiopterin | cytosol | - | g.3133.peg.1375 or g.3133.peg.2971 or g.3133.peg.3455 | -